One subsystem of 32040.0 (lanl/friendlyNets), a genome-scale metabolic model of Paracidovorax konjaci: 17 reactions and 24 genes.
The model file names no subsystems; reactions are grouped by the subsystem or pathway that their identifiers have in BiGG, VMH, KEGG or MetaCyc, so a group may be only a fragment of its pathway.

- ATP + Propionyl-CoA + H2CO3 -> D-methylmalonyl-CoA + ADP + Phosphate + H+ in the cytosol. Propanoyl-CoA:carbon-dioxide ligase (ADP-forming) (EC 6.4.1.3), encoded by SFD93895.1 or SFD93929.1.
- L-methylmalonyl-CoA <-> D-methylmalonyl-CoA in the cytosol. Methylmalonyl-CoA epimerase (EC 5.1.99.1), encoded by SFD93879.1.
- 2-methyl-3-hydroxy-butyryl-CoA + NAD <-> 2-Methylacetoacetyl-CoA + NADH + H+ in the cytosol. (2S,3S)-3-hydroxy-2-methylbutanoyl-CoA:NAD+ oxidoreductase (EC 1.1.1.178, 1.1.1.35), encoded by SFD65834.1 or SFD54295.1 or SFD86503.1.
- Acetyl-CoA + Propionyl-CoA <-> CoA + 2-Methylacetoacetyl-CoA in the cytosol. acetyl-CoA:propanoyl-CoA 2-C-acetyltransferase (EC 2.3.1.16, 2.3.1.9), encoded by SFD74849.1 or SFD87242.1 or SFD54287.1 or SFD43391.1.
- Dihydrolipoamide + Isobutyryl-CoA <-> S-(2-Methylpropionyl)-dihydrolipoamide + CoA in the cytosol. 2-methylpropanoyl-CoA:enzyme N6-(dihydrolipoyl)lysine S-(2-methylpropanoyl)transferase (EC 2.3.1.168), encoded by SFD85210.1.
- HMG-CoA <-> 3-Methylglutaconyl-CoA + H2O in the cytosol. (S)-3-Hydroxy-3-methylglutaryl-CoA hydro-lyase (trans-3-methylglutaconyl-CoA-forming) (EC 4.2.1.18), encoded by SFD86960.1.
- L-Isoleucine + 2-Oxoglutarate <-> 3MOP + L-Glutamate in the cytosol. L-Isoleucine:2-oxoglutarate aminotransferase (EC 2.6.1.42), encoded by SFD70631.1 or SFD70723.1.
- 2-Oxoglutarate + L-Valine <-> L-Glutamate + 3-Methyl-2-oxobutanoate in the cytosol. L-Valine:2-oxoglutarate aminotransferase (EC 2.6.1.42, 2.6.1.6), encoded by SFD70631.1 or SFD70723.1.
- 2-Oxoglutarate + L-Leucine <-> 4MOP + L-Glutamate in the cytosol. L-Leucine:2-oxoglutarate aminotransferase (EC 2.6.1.42, 2.6.1.6, 2.6.1.67), encoded by SFD70631.1 or SFD70723.1.
- Methacrylyl-CoA + H2O <-> (S)-3-Hydroxyisobutyryl-CoA in the cytosol. (S)-3-Hydroxyisobutyryl-CoA hydro-lyase (EC 4.2.1.17), encoded by SFD65834.1 or SFD54295.1 or SFD99443.1 or SFD65821.1 or SFD43416.1 or SFD86503.1 or SFE13356.1 or SFD64018.1.
- 2-methyl-3-hydroxy-butyryl-CoA <-> H2O + Tiglyl-CoA in the cytosol. (2S,3S)-3-Hydroxy-2-methylbutanoyl-CoA hydro-liase (EC 4.2.1.17), encoded by SFD65834.1 or SFD54295.1 or SFD99443.1 or SFD65821.1 or SFD43416.1 or SFD86503.1 or SFE13356.1 or SFD64018.1.
- Dimethylacryloyl-CoA + FADH2 -> Isovaleryl-CoA + FAD + H+ in the cytosol. 3-Methylbutanoyl-CoA:(acceptor) 2,3-oxidoreductase (EC 1.3.8.4, 1.3.99.10, 1.3.99.3), encoded by SFD87290.1.
- Dihydrolipoamide + Isovaleryl-CoA <-> S-(3-Methylbutanoyl)-dihydrolipoamide-E + CoA in the cytosol. 3-methylbutanoyl-CoA:enzyme N6-(dihydrolipoyl)lysine S-(3-methylbutanoyl)transferase (EC 2.3.1.168), encoded by SFD85210.1.
- L-Alanine + 3-Oxo-2-methylpropanoate <-> L-3-Amino-isobutyrate + Pyruvate in the cytosol. L-Alanine:3-oxopropanoate aminotransferase (EC 2.6.1.18), encoded by SFE06450.1.
- L-methylmalonyl-CoA <-> Succinyl-CoA in the cytosol. (R)-Methylmalonyl-CoA CoA-carbonylmutase (EC 5.4.99.2), encoded by SFD93989.1.
- ATP + H2CO3 + Dimethylacryloyl-CoA -> ADP + Phosphate + H+ + 3-Methylglutaconyl-CoA in the cytosol. 3-Methylcrotonoyl-CoA:carbon-dioxide ligase (ADP-forming) (EC 6.4.1.4), encoded by SFD86968.1 or SFD86939.1.
- Dihydrolipoamide + 2-Methylbutyryl-CoA <-> S-(2-Methylbutanoyl)-dihydrolipoamide-E + CoA in the cytosol. (S)-2-methylbutanoyl-CoA:enzyme N6-(dihydrolipoyl)lysine S-(2-methylbutanoyl)transferase (EC 2.3.1.168), encoded by SFD85210.1.

Genes: SFD93895.1, SFD93929.1, SFD65834.1, SFD54295.1, SFD86503.1, SFD85210.1, SFD86960.1, SFD70631.1, SFD70723.1, SFD99443.1, SFD65821.1, SFD43416.1, SFE13356.1, SFD64018.1, SFD93879.1, SFD87290.1, SFE06450.1, SFD93989.1, SFD86968.1, SFD86939.1, SFD74849.1, SFD87242.1, SFD54287.1, SFD43391.1

Subsystem: Valine, leucine and isoleucine degradation